160491.19 (emmamglass/PATHGENN): Glycine, serine and threonine metabolism
Organism: Streptococcus pyogenes str. Manfredo
7 reactions and 10 genes.
The model file names no subsystems; reactions are grouped by the subsystem or pathway that their identifiers have in BiGG, VMH, KEGG or MetaCyc, so a group may be only a fragment of its pathway.
Identifiers like kci:CKCE_0405 are KEGG genes, often of other species, which seem to stand in for this genome's matching genes.

reaction | equation | compartment | EC | gene rule | PMID
Aspartate-Semialdehyde Dehydrogenase | NADPH + 4-Phospho-L-aspartate + H+ <=> NADP + L-Aspartate4-semialdehyde + Phosphate | cytosol | 1.2.1.11 | kci:CKCE_0405 | -
L-2,4-diaminobutyrate:2-oxoglutarate 4-aminotransferase | L-Glutamate + L-Aspartate4-semialdehyde <=> L-2,4-Diaminobutyrate + 2-Oxoglutarate | cytosol | 2.6.1.-, 2.6.1.76 | thk:CCZ27_04215 | -
dihydrolipoylprotein:NAD+ oxidoreductase | Dihydrolipolprotein + NAD <=> Lipoylprotein + NADH + H+ | cytosol | 1.8.1.4 | spf:SpyM51004 | -
R09800 | Ectoine + H2O <=> (2S)-2-acetamido-4-aminobutanoate | cytosol | 3.5.4.44 | aqt:FN924_17770 or bcl:ABC0020 | -
L-O-Phosphoserine phosphohydrolase | phosphoserine + H2O => Phosphate + L-Serine | cytosol | 3.1.3.3 | pmg:P9301_05411 or obj:EIO64_02585 | -
L-Serine Ammonia-Lyase | L-Serine => NH3 + Pyruvate | cytosol | 4.2.1.13, 4.3.1.17, 4.3.1.19 | spm:spyM18_2224 or spm:spyM18_2225 | -
5,10-Methylenetetrahydrofolate:glycine hydroxymethyltransferase | L-Serine + Tetrahydrofolate <=> H2O + Glycine + 5-10-Methylenetetrahydrofolate | cytosol | 2.1.2.1 | spf:SpyM50923 | -

Genes: spm:spyM18_2224, spm:spyM18_2225, kci:CKCE_0405, spf:SpyM51004, aqt:FN924_17770, bcl:ABC0020, pmg:P9301_05411, obj:EIO64_02585, spf:SpyM50923, thk:CCZ27_04215